# Cobalamin transport and metabolism - Paenibacillus polymyxa M1
KEGG pathway ppo04980
Organism: Paenibacillus polymyxa M1 (Prokaryotes > Bacteria > Bacilli > Paenibacillus)
Derived from the reference map by orthology, which does not show that the pathway is active here.
Class: Organismal Systems > Digestive system

Interactions and regulation (reference wiring, genes placed by orthology):
MMAB activates Cob(II)alamin by binding.

Genes:
MMAB (PPM_1368): cob(I)yrinic acid a,c-diamide adenosyltransferase [K00798; EC 2.5.1.17]
metH (PPM_2689): putative methionine synthase [K00548; EC 2.1.1.13]
